A KEGG organism pathway
Organism: Wolbachia endosymbiont of Corcyra cephalonica (Prokaryotes > Bacteria > Alphaproteobacteria > Wolbachia)
Genes are placed on KEGG's reference pathway by orthology. The organism may not use every step.

[Reaction sequence 1]
Step 1: Pyruvate + Thiamin diphosphate => 2-(alpha-Hydroxyethyl)thiamine diphosphate. Pyruvate + Thiamin diphosphate <=> 2-(alpha-Hydroxyethyl)thiamine diphosphate + CO2 (R00014, EC 1.2.4.1). Catalysed by pyruvate dehydrogenase E1 component subunit alpha: pdhA (LOK48_00210); pyruvate dehydrogenase E1 component subunit beta: LOK48_01195.
Step 2: 2-(alpha-Hydroxyethyl)thiamine diphosphate + Enzyme N6-(lipoyl)lysine <=> [Dihydrolipoyllysine-residue acetyltransferase] S-acetyldihydrolipoyllysine + Thiamin diphosphate (R03270, EC 1.2.4.1). Catalysed by pyruvate dehydrogenase E1 component subunit alpha: pdhA; pyruvate dehydrogenase E1 component subunit beta: LOK48_01195.
Step 3: [Dihydrolipoyllysine-residue acetyltransferase] S-acetyldihydrolipoyllysine <=> Acetyl-CoA + Enzyme N6-(dihydrolipoyl)lysine. Acetyl-CoA + Enzyme N6-(dihydrolipoyl)lysine <=> CoA + [Dihydrolipoyllysine-residue acetyltransferase] S-acetyldihydrolipoyllysine (R02569, EC 2.3.1.12). Catalysed by pyruvate dehydrogenase E2 component (dihydrolipoyllysine-residue acetyltransferase): LOK48_03710.
Alternative to steps 1-3: Pyruvate => Acetyl-CoA. Pyruvate + CoA + NAD+ <=> Acetyl-CoA + CO2 + NADH + H+ (R00209, EC 1.2.1.104). Catalysed by pyruvate dehydrogenase E1 component subunit alpha: pdhA; pyruvate dehydrogenase E1 component subunit beta: LOK48_01195; dihydrolipoyl dehydrogenase: lpdA (LOK48_00190), lpdA (LOK48_04955); pyruvate dehydrogenase E2 component (dihydrolipoyllysine-residue acetyltransferase): LOK48_03710.
Step 4: Enzyme N6-(dihydrolipoyl)lysine <=> Enzyme N6-(lipoyl)lysine. Enzyme N6-(dihydrolipoyl)lysine + NAD+ <=> Enzyme N6-(lipoyl)lysine + NADH + H+ (R07618, EC 1.8.1.4). Catalysed by dihydrolipoyl dehydrogenase: lpdA.

[Reaction sequence 2 (genes listed for only part of it)]
Step 1: Oxaloacetate => Phosphoenolpyruvate. Reaction R00431 or R00726 or R00341. No gene is listed for this step.
Step 2: Phosphoenolpyruvate <=> 2-Phospho-D-glycerate. 2-Phospho-D-glycerate <=> Phosphoenolpyruvate + H2O (R00658, EC 4.2.1.11). Catalysed by enolase 1/2/3: eno (LOK48_00955).
Step 3: 2-Phospho-D-glycerate <=> 3-Phospho-D-glycerate (R01518, EC 5.4.2.12). Catalysed by 2,3-bisphosphoglycerate-independent phosphoglycerate mutase: gpmI (LOK48_04835).
Step 4: 3-Phospho-D-glycerate <=> 3-Phospho-D-glyceroyl phosphate. ATP + 3-Phospho-D-glycerate <=> ADP + 3-Phospho-D-glyceroyl phosphate (R01512, EC 2.7.2.3). Catalysed by phosphoglycerate kinase: LOK48_03490.
Step 5: 3-Phospho-D-glyceroyl phosphate <=> D-Glyceraldehyde 3-phosphate. D-Glyceraldehyde 3-phosphate + Orthophosphate + NAD+ <=> 3-Phospho-D-glyceroyl phosphate + NADH + H+ (R01061, EC 1.2.1.12). Catalysed by glyceraldehyde 3-phosphate dehydrogenase (phosphorylating): gap (LOK48_00740).
Step 6: D-Glyceraldehyde 3-phosphate <=> Glycerone phosphate (R01015, EC 5.3.1.1). Catalysed by triosephosphate isomerase (TIM): LOK48_02755.
Step 7: Glycerone phosphate + D-Glyceraldehyde 3-phosphate <=> D-Fructose 1,6-bisphosphate. D-Fructose 1,6-bisphosphate <=> Glycerone phosphate + D-Glyceraldehyde 3-phosphate (R01068, EC 4.1.2.13). Catalysed by fructose-bisphosphate aldolase, class I: LOK48_05460.
Step 8: D-Fructose 1,6-bisphosphate => D-Fructose 6-phosphate. D-Fructose 1,6-bisphosphate + H2O <=> D-Fructose 6-phosphate + Orthophosphate (R00762, EC 3.1.3.11). Catalysed by fructose-1,6-bisphosphatase II: glpX (LOK48_00285).

[Further reactions]
Pyruvate <=> Phosphoenolpyruvate. ATP + Pyruvate + Orthophosphate <=> AMP + Phosphoenolpyruvate + Diphosphate (R00206, EC 2.7.9.1). Catalysed by pyruvate, orthophosphate dikinase: ppdK (LOK48_01545).

Name of this pathway: Glycolysis / Gluconeogenesis - Wolbachia endosymbiont of Corcyra cephalonica
KEGG pathway wee00010
Class: Metabolism > Carbohydrate metabolism

[Modules complete in this genome]
Pyruvate oxidation, pyruvate => acetyl-CoA (M00307)
